One subsystem of blankName (saracardoso/Metabolic_Models), a genome-scale metabolic model of Homo sapiens: 4034 reactions and 586 genes (part 12 of 21).

reaction | equation | compartment | EC | gene rule | PMID
MAR04274 | deamido-NAD [cytosol] -> deamido-NAD [nucleus] | several | - | - | - Closed in the default model.
MAR04277 | NH3 [cytosol] -> NH3 [nucleus] | several | - | - | - Closed in the default model.
MAR04535 | CMP-N-acetylneuraminate [cytosol] <-> CMP-N-acetylneuraminate [nucleus] | several | - | SLC35A1 | -
MAR04893 | H2O [cytosol] <-> H2O [nucleus] | several | - | - | -
MAR04904 | O2 [cytosol] <-> O2 [nucleus] | several | - | - | -
MAR04916 | CoA [cytosol] <-> CoA [nucleus] | several | - | - | 14598172
MAR05422 | PPi [cytosol] <-> PPi [nucleus] | several | - | - | -
MAR05423 | CTP [cytosol] <-> CTP [nucleus] | several | - | - | -
MAR06617 | thioredoxin [cytosol] <-> thioredoxin [nucleus] | several | - | - | -
MAR06619 | oxidized thioredoxin [cytosol] <-> oxidized thioredoxin [nucleus] | several | - | - | -
MAR07653 | 5-pp-inspP5 [cytosol] -> 5-pp-inspP5 [nucleus] | several | - | - | - Closed in the default model.
MAR07664 | biocytin [cytosol] -> biocytin [nucleus] | several | - | - | - Closed in the default model.
MAR07712 | AMP [cytosol] -> AMP [nucleus] | several | - | - | - Closed in the default model.
MAR07763 | H2O2 [cytosol] <-> H2O2 [nucleus] | several | - | - | -
MAR07764 | Pi [cytosol] <-> Pi [nucleus] | several | - | - | -
MAR07765 | SAM [cytosol] <-> SAM [nucleus] | several | - | - | -
MAR07767 | SAH [cytosol] <-> SAH [nucleus] | several | - | - | -
MAR07773 | NAD+ [cytosol] -> NAD+ [nucleus] | several | - | - | - Closed in the default model.
MAR07786 | ATP [cytosol] -> ATP [nucleus] | several | - | - | - Closed in the default model.
MAR07792 | GTP [cytosol] <-> GTP [nucleus] | several | - | - | -
MAR07795 | ITP [cytosol] <-> ITP [nucleus] | several | - | - | -
MAR07796 | UTP [cytosol] <-> UTP [nucleus] | several | - | (NUP160 and NUP133 and NUP37 and NUP98 and NUP107 and NUP43 and NUP85) or NUP50 or NUP188 or NUP93 or NUP88 or NUP155 or NUP153 or NUP214 or NUP210 or NUP42 or NUP54 or NUP58 or NUP210L or RANBP2 or NUP205 or NUP35 or NUP62CL or NUP62 or LENG9 | -
MAR07855 | dITP [cytosol] <-> dITP [nucleus] | several | - | - | -
MAR07857 | dTTP [cytosol] -> dTTP [nucleus] | several | - | - | - Closed in the default model.
MAR07860 | dCTP [cytosol] <-> dCTP [nucleus] | several | - | - | -
MAR07877 | dIDP [cytosol] <-> dIDP [nucleus] | several | - | - | -
MAR08028 | [protein]-N6,N6,N6-trimethyl-L-lysine [nucleus] -> [protein]-N6,N6,N6-trimethyl-L-lysine [endoplasmic reticulum] | several | - | - | -
MAR08082 | cGMP [cytosol] -> cGMP [nucleus] | several | - | - | - Closed in the default model.
MAR08412 | O2- [cytosol] <-> O2- [nucleus] | several | - | - | -
MAR08639 | DNA [cytosol] <-> DNA [nucleus] | several | - | NUP160 and TPR and NDC1 and NUP133 and NUP37 and SEH1L and NUP50 and AAAS and NUP188 and RAE1 and NUP93 and NUP88 and NUP98 and NUP107 and NUP155 and GLE1 and NUP43 and NUP153 and NUP85 and NUP214 and NUP210 and NUP42 and NUP54 and NUP58 and RANBP2 and AHCTF1 and NUP205 and SEC13 and DDX19B and NUP35 and POM121 and NUP62 | -
MAR08789 | nicotinamide D-ribonucleotide [cytosol] -> nicotinamide D-ribonucleotide [nucleus] | several | - | - | - Closed in the default model.
MAR08837 | phosphatidylinositol-4,5-bisphosphate [cytosol] <-> phosphatidylinositol-4,5-bisphosphate [nucleus] | several | - | - | -
MAR08838 | 1-phosphatidyl-1D-myo-inositol-4-phosphate [cytosol] -> 1-phosphatidyl-1D-myo-inositol-4-phosphate [nucleus] | several | - | - | - Closed in the default model.
MAR08839 | 1D-myo-inositol-1,3,4,5,6-pentakisphosphate [cytosol] -> 1D-myo-inositol-1,3,4,5,6-pentakisphosphate [nucleus] | several | - | - | - Closed in the default model.
MAR08840 | 1D-myo-inositol-1,3,4,6-tetrakisphosphate [cytosol] -> 1D-myo-inositol-1,3,4,6-tetrakisphosphate [nucleus] | several | - | - | - Closed in the default model.
MAR08841 | 1D-myo-inositol-1,4-bisphosphate [cytosol] -> 1D-myo-inositol-1,4-bisphosphate [nucleus] | several | - | - | - Closed in the default model.
MAR08842 | inositol-1-phosphate [cytosol] -> inositol-1-phosphate [nucleus] | several | - | - | - Closed in the default model.
MAR08843 | myo-inositol-hexakisphosphate [cytosol] -> myo-inositol-hexakisphosphate [nucleus] | several | - | - | - Closed in the default model.
MAR08844 | 1D-myo-inositol-bisdiphosphate-tetrakisphosphate [cytosol] -> 1D-myo-inositol-bisdiphosphate-tetrakisphosphate [nucleus] | several | - | - | - Closed in the default model.
MAR08845 | triphosphate [cytosol] <-> triphosphate [nucleus] | several | - | - | -
MAR08909 | IDP [cytosol] <-> IDP [nucleus] | several | - | - | -
MAR09673 | tetrahydrobiopterin [nucleus] <-> tetrahydrobiopterin [cytosol] | several | - | - | -
Transport of 5,6,7,8-Tetrahydrobiopterin | tetrahydrobiopterin [cytosol] <-> tetrahydrobiopterin [extracellular] | several | - | - | 24870542
MAR09674 | 1,2-diacylglycerol-LD-TAG pool [nucleus] -> 1,2-diacylglycerol-LD-TAG pool [cytosol] | several | - | - | - Closed in the default model.
Diacylglycerol Transport | 1,2-diacylglycerol-LD-TAG pool [extracellular] <-> 1,2-diacylglycerol-LD-TAG pool [cytosol] | several | 2.7.1.107 | - | -
MAR00769 | glucosylceramide pool [cytosol] -> glucosylceramide pool [lysosome] | several | - | - | - Closed in the default model.
MAR00791 | D-galactosyl-N-acylsphingosine [cytosol] -> D-galactosyl-N-acylsphingosine [lysosome] | several | - | - | - Closed in the default model.
MAR00796 | SM pool [cytosol] <-> SM pool [lysosome] | several | - | - | -
MAR05249 | SM pool [lysosome] -> SM pool [endoplasmic reticulum] | several | - | - | - Closed in the default model.
MAR00798 | sphingosine [cytosol] <-> sphingosine [lysosome] | several | - | - | -
MAR00802 | globotriaosylceramide [cytosol] <-> globotriaosylceramide [lysosome] | several | - | - | -
MAR00831 | GM1 [cytosol] <-> GM1 [lysosome] | several | - | - | -
MAR00913 | psychosine [cytosol] -> psychosine [lysosome] | several | - | - | - Closed in the default model.
MAR00929 | PAPS [cytosol] -> PAPS [lysosome] | several | - | - | - Closed in the default model.
MAR02087 | 4-hydroxy-17beta-estradiol [cytosol] -> 4-hydroxy-17beta-estradiol [lysosome] | several | - | - | - Closed in the default model.
MAR02090 | 17beta-estradiol-3,4-semiquinone [cytosol] -> 17beta-estradiol-3,4-semiquinone [lysosome] | several | - | - | - Closed in the default model.
MAR02101 | 17beta-estradiol-2,3-semiquinone [cytosol] <-> 17beta-estradiol-2,3-semiquinone [lysosome] | several | - | - | -
MAR03987 | chitobiose [extracellular] -> chitobiose [lysosome] | several | - | - | 17267599
MAR04887 | H2O [cytosol] -> H2O [lysosome] | several | - | - | 3888072, 4684694
MAR04907 | ADP [lysosome] + ATP [cytosol] -> ADP [cytosol] + ATP [lysosome] | several | - | NME1-NME2 or NME3 or NME4 or NME5 or NME7 or AK9 or NME6 or NME1 or NME2 | 1459, 18406340, 8132483, 14598172
MAR04962 | N-acetylglucosamine [lysosome] -> N-acetylglucosamine [cytosol] | several | - | - | 3988731, 6706970, 7050120
MAR04960 | N-acetylglucosamine [cytosol] -> N-acetylglucosamine [endoplasmic reticulum] | several | - | - | 3988731, 6706970, 7050120 Closed in the default model.
MAR05047 | Pi [lysosome] -> Pi [cytosol] | several | - | SLC25A19 | 8691743
MAR05048 | arginine [lysosome] -> arginine [cytosol] | several | - | SLC36A1 | 17466261, 7718542, 10049700, 10072483, 10391915, 10574970, 11004451, 11311135, 11389679, 11557028, 11564694, 11742812, 11827462, 12117417, 12824232, 14574404, 14770310, 7690540, 9751058, 9759917, 12883891, 16288981, 1904693, 4424190, 6432599, 9868191, 15465786, 16082501
MAR05049 | asparagine [lysosome] -> asparagine [cytosol] | several | - | SLC36A1 | 11452978
MAR05050 | aspartate [lysosome] -> aspartate [cytosol] | several | - | SLC36A1 | -
MAR05051 | cysteine [lysosome] -> cysteine [cytosol] | several | - | SLC36A1 | 911815
MAR05052 | glutamine [lysosome] -> glutamine [cytosol] | several | - | SLC36A1 | 11311135, 11742806, 15280038, 16785209, 9829974
MAR05053 | glycine [lysosome] -> glycine [cytosol] | several | - | SLC36A1 | 16171773, 911815 Closed in the default model.
MAR05054 | histidine [lysosome] -> histidine [cytosol] | several | - | SLC36A1 | 14770310, 11004451, 15465786, 16082501, 17466261, 7718542, 10049700, 10072483, 10391915, 10574970, 11311135, 11389679, 11557028, 11564694, 11742812, 11827462, 12117417, 12824232, 14574404, 7690540, 9751058, 9759917, 12883891, 16288981, 1904693, 4424190, 6432599, 9868191 Closed in the default model.
MAR05055 | leucine [lysosome] -> leucine [cytosol] | several | - | SLC36A1 | 911815, 12930836, 16288981
MAR05056 | lysine [lysosome] -> lysine [cytosol] | several | - | SLC36A1 | 17466261, 7718542, 10049700, 10072483, 10391915, 10574970, 11004451, 11311135, 11389679, 11557028, 11564694, 11742812, 11827462, 12117417, 12824232, 14574404, 14770310, 7690540, 9751058, 9759917, 12883891, 16288981, 1904693, 4424190, 6432599, 9868191, 15465786, 16082501
MAR05057 | methionine [lysosome] -> methionine [cytosol] | several | - | SLC36A1 | 12930836, 16288981, 911815, 10049700, 10574970, 11389679, 11557028, 11564694, 12824232, 14574404
MAR05058 | phenylalanine [lysosome] -> phenylalanine [cytosol] | several | - | SLC36A1 | 10049700, 10574970, 11389679, 11557028, 11564694, 12824232, 14574404
MAR05059 | proline [lysosome] -> proline [cytosol] | several | - | SLC36A1 | 11004451, 911815 Closed in the default model.
MAR05060 | serine [lysosome] -> serine [cytosol] | several | - | SLC36A1 | 11004451, 911815
MAR05061 | tryptophan [lysosome] -> tryptophan [cytosol] | several | - | SLC36A1 | -
MAR05062 | tyrosine [lysosome] -> tyrosine [cytosol] | several | - | OCA2 or SLC36A1 | 12930836, 16288981, 911815, 10049700, 10574970, 11389679, 11557028, 11564694, 12824232, 14574404
MAR05063 | valine [lysosome] -> valine [cytosol] | several | - | SLC36A1 | -
MAR05064 | alanine [lysosome] -> alanine [cytosol] | several | - | SLC36A1 | 4684694, 911815 Closed in the default model.
MAR05065 | isoleucine [lysosome] -> isoleucine [cytosol] | several | - | SLC36A1 | 11004451, 11078698, 11311135, 11742806, 16785209, 911815
MAR05066 | threonine [lysosome] -> threonine [cytosol] | several | - | SLC36A1 | 911815
MAR05067 | glutamate [lysosome] -> glutamate [cytosol] | several | - | SLC36A1 | -
MAR05226 | GM2A [cytosol] -> GM2A [lysosome] | several | - | - | - Closed in the default model.
MAR05228 | apocytochrome-C [cytosol] -> apocytochrome-C [lysosome] | several | - | - | - Closed in the default model.
MAR05230 | LPL [cytosol] -> LPL [lysosome] | several | - | - | - Closed in the default model.
MAR07199 | [protein]-L-serine [cytosol] -> [protein]-L-serine [lysosome] | several | - | - | - Closed in the default model.
MAR07198 | [protein]-L-serine [lysosome] <-> [protein]-L-serine [endoplasmic reticulum] | several | - | - | -
MAR07432 | [protein]-L-serine [Golgi apparatus] <-> [protein]-L-serine [lysosome] | several | - | - | -
MAR07252 | D-xylose [lysosome] -> D-xylose [cytosol] | several | - | - | -
MAR08867 | D-xylose [cytosol] <-> D-xylose [extracellular] | several | - | SLC2A3 | -
MAR07283 | [protein]-L-asparagine [cytosol] -> [protein]-L-asparagine [lysosome] | several | - | - | - Closed in the default model.
MAR07284 | [protein]-L-asparagine [lysosome] <-> [protein]-L-asparagine [endoplasmic reticulum] | several | - | - | -
MAR07430 | mannose [lysosome] -> mannose [cytosol] | several | - | - | -
MAR04973 | mannose [cytosol] <-> mannose [extracellular] | several | - | SLC2A3 or SLC2A1 or SLC2A2 | 12750891
MAR04975 | mannose [extracellular] + Na+ [extracellular] -> mannose [cytosol] + Na+ [cytosol] | several | - | SLC5A9 | - Closed in the default model.
MAR07470 | UDP-N-acetyl-D-galactosamine [cytosol] <-> UDP-N-acetyl-D-galactosamine [lysosome] | several | - | - | -
MAR07711 | AMP [cytosol] -> AMP [lysosome] | several | - | - | - Closed in the default model.
MAR07720 | CMP [cytosol] -> CMP [lysosome] | several | - | - | - Closed in the default model.
MAR07724 | dTMP [cytosol] -> dTMP [lysosome] | several | - | - | - Closed in the default model.
MAR07730 | CoA [cytosol] -> CoA [lysosome] | several | - | - | - Closed in the default model.
MAR07732 | dephospho-CoA [cytosol] -> dephospho-CoA [lysosome] | several | - | - | - Closed in the default model.
MAR07762 | H2O2 [cytosol] <-> H2O2 [lysosome] | several | - | - | -
MAR07799 | ATP [cytosol] + 3 H+ [cytosol] + H2O [cytosol] -> ADP [cytosol] + 4 H+ [lysosome] + Pi [cytosol] | several | - | ATP6V0A1 or ATP6V1H or ATP6AP1 or ATP6V0A4 or TCIRG1 or ATP6V0B or ATP6V0D2 or ATP6V0D1 or ATP6V0A2 or ATP6V0C | - Closed in the default model.
MAR07907 | de-Fuc form of PA6 [extracellular] -> de-Fuc form of PA6 [lysosome] | several | - | - | -
MAR07927 | 10-formyl-THF [cytosol] <-> 10-formyl-THF [lysosome] | several | - | - | -
MAR08118 | pentaglutamyl-folate(DHF) [cytosol] -> pentaglutamyl-folate(DHF) [lysosome] | several | - | - | - Closed in the default model.
MAR08131 | dihydrofolate [cytosol] <-> dihydrofolate [lysosome] | several | - | - | -
MAR08196 | beta-GalNAc-globoside [cytosol] -> beta-GalNAc-globoside [lysosome] | several | - | - | - Closed in the default model.
MAR08200 | alpha-GalNAc-globoside [cytosol] -> alpha-GalNAc-globoside [lysosome] | several | - | - | - Closed in the default model.
MAR08203 | globoside [cytosol] <-> globoside [lysosome] | several | - | - | -
MAR08208 | sulfatide galactocerebroside [cytosol] -> sulfatide galactocerebroside [lysosome] | several | - | - | - Closed in the default model.
MAR08216 | digalactosylceramide [cytosol] -> digalactosylceramide [lysosome] | several | - | - | - Closed in the default model.
MAR08370 | N-acetylgalactosamine [lysosome] -> N-acetylgalactosamine [cytosol] | several | - | - | -
MAR08193 | N-acetylgalactosamine [cytosol] -> N-acetylgalactosamine [Golgi apparatus] | several | - | - | - Closed in the default model.
N-Acetylgalactosamine Export | N-acetylgalactosamine [cytosol] -> N-acetylgalactosamine [extracellular] | several | - | - | 25901891
MAR08588 | maltose [cytosol] -> maltose [lysosome] | several | - | - | - Closed in the default model.
MAR08590 | maltotriose [cytosol] -> maltotriose [lysosome] | several | - | - | - Closed in the default model.
MAR08753 | methanol [cytosol] -> methanol [lysosome] | several | - | - | - Closed in the default model.
MAR08765 | galactose [lysosome] -> galactose [cytosol] | several | - | - | -
MAR04858 | galactose [cytosol] -> galactose [extracellular] | several | - | SLC2A3 or SLC2A1 or SLC2A8 or SLC2A2 or SLC2A10 | 11780753, 11882499, 12750891, 16669350, 1701966, 3399500 Closed in the default model.
MAR08876 | galactose [extracellular] + Na+ [extracellular] -> galactose [cytosol] + Na+ [cytosol] | several | - | SLC5A9 | - Closed in the default model.
D-Galactose Transport via Proton Symport | galactose [extracellular] + 2 H+ [extracellular] <-> galactose [cytosol] + 2 H+ [cytosol] | several | 2.4.1.92 | SLC5A1 | 11024018, 11034615, 12748858, 2490366, 8063771
MAR08877 | galactose [extracellular] + 2 Na+ [extracellular] -> galactose [cytosol] + 2 Na+ [cytosol] | several | - | SLC5A1 | - Closed in the default model.
Transport of D-Galactose from Extracellular Space to Cytosol of Mucosal Cells in Small Intestine | ATP [cytosol] + galactose [extracellular] + H2O [cytosol] + 2 Na+ [extracellular] -> ADP [cytosol] + galactose [cytosol] + H+ [cytosol] + 2 Na+ [cytosol] + Pi [cytosol] | several | - | SLC5A1 | 20522896, 14642859 Closed in the default model.
MAR08858 | UDP [cytosol] <-> UDP [lysosome] | several | - | - | -
MAR08875 | 6-deoxy-L-galactose [lysosome] -> 6-deoxy-L-galactose [cytosol] | several | - | - | -
MAR08885 | glucose [lysosome] -> glucose [cytosol] | several | - | - | -
MAR05029 | glucose [cytosol] -> glucose [extracellular] | several | - | SLC2A3 or SLC2A9 or SLC2A1 or SLC2A11 or SLC2A8 or SLC5A2 or SLC2A5 or SLC2A12 or SLC2A6 or SLC2A2 or SLC2A14 or SLC2A4 or SLC2A7 or SLC2A10 | 11780753, 11780754, 11882499, 16314530, 16669350, 9770484 Closed in the default model.
MAR05450 | glucose [extracellular] + Na+ [extracellular] -> glucose [cytosol] + Na+ [cytosol] | several | - | SLC5A9 or SLC5A2 or SLC5A12 or SLC5A10 or SLC5A11 | 12748858 Closed in the default model.
MAR07675 | glucose [cytosol] <-> glucose [Golgi apparatus] | several | - | SLC2A1 | -
MAR05027 | glucose [cytosol] <-> glucose [endoplasmic reticulum] | several | - | SLC2A1 | 11780753, 11780754, 11882499, 16314530, 16669350, 9770484
Glucose Transport via Membrane Vesicle | glucose [endoplasmic reticulum] -> glucose [extracellular] | several | 3.2.1.31 | - | 11882499 Closed in the default model.
MAR08884 | glucose [extracellular] + 2 Na+ [extracellular] -> glucose [cytosol] + 2 Na+ [cytosol] | several | - | SLC5A1 | - Closed in the default model.
Transport of D-Glucose  via Proton Symport | glucose [extracellular] + 2 H+ [extracellular] <-> glucose [cytosol] + 2 H+ [cytosol] | several | 3.2.1.50 | SLC5A1 | 11024018, 11034615, 12748858, 2490366, 8063771
Transport of D-Glucose from Extracellular Space to Cytosol of Mucosal Cells in Small Intestine | ATP [cytosol] + glucose [extracellular] + H2O [cytosol] + 2 Na+ [extracellular] -> ADP [cytosol] + glucose [cytosol] + H+ [cytosol] + 2 Na+ [cytosol] + Pi [cytosol] | several | - | SLC5A1 | 20522896, 14642859 Closed in the default model.
MAR08908 | H+ [cytosol] + L-iduronic acid [cytosol] <-> H+ [lysosome] + L-iduronic acid [lysosome] | several | - | SLC17A5 | -
MAR09672 | fatty acid pool [lysosome] -> fatty acid pool [cytosol] | several | - | - | -
MAR08720 | fatty acid pool [cytosol] -> fatty acid pool [extracellular] | several | - | - | - Closed in the default model.
fatty acid pool transport (Cytosol to Peroxisome) | fatty acid pool [cytosol] <-> fatty acid pool [peroxisome] | several | - | - | -
MAR00612 | CDP-diacylglycerol-LD-PI pool [lysosome] -> CDP-diacylglycerol-LD-PI pool [endoplasmic reticulum] | several | - | - | -
MAR04961 | N-acetylglucosamine [lysosome] -> N-acetylglucosamine [endoplasmic reticulum] | several | - | - | 3988731, 6706970, 7050120 Closed in the default model.
MAR05250 | PI pool [lysosome] -> PI pool [endoplasmic reticulum] | several | - | - | - Closed in the default model.
MAR05251 | PC-LD pool [lysosome] -> PC-LD pool [endoplasmic reticulum] | several | - | - | -
MAR00461 | PC-LD pool [cytosol] <-> PC-LD pool [endoplasmic reticulum] | several | - | PCTP | -
MAR05252 | PE-LD pool [lysosome] -> PE-LD pool [endoplasmic reticulum] | several | - | - | -
Transport of Lysophosphatidylethanolamine | 2 PE-LD pool [cytosol] <-> 2 PE-LD pool [endoplasmic reticulum] | several | - | FABP1 | 9555061, 18511927, 9054409, 9082452, 19019918
MAR05253 | PS-LD pool [lysosome] -> PS-LD pool [endoplasmic reticulum] | several | - | - | - Closed in the default model.
MAR05255 | 2-lysolecithin pool [lysosome] -> 2-lysolecithin pool [endoplasmic reticulum] | several | - | - | -
MAR00462 | 2-lysolecithin pool [cytosol] <-> 2-lysolecithin pool [endoplasmic reticulum] | several | - | - | -
MAR09738 | (10Z)-heptadecenoic acid [lysosome] -> (10Z)-heptadecenoic acid [cytosol] | several | - | - | - Closed in the default model.
MAR09739 | (11Z,14Z)-eicosadienoic acid [lysosome] -> (11Z,14Z)-eicosadienoic acid [cytosol] | several | - | - | - Closed in the default model.
MAR09740 | (11Z,14Z,17Z)-eicosatrienoic acid [lysosome] -> (11Z,14Z,17Z)-eicosatrienoic acid [cytosol] | several | - | - | - Closed in the default model.
MAR09741 | (13Z)-eicosenoic acid [lysosome] -> (13Z)-eicosenoic acid [cytosol] | several | - | - | - Closed in the default model.
MAR09742 | (13Z)-octadecenoic acid [lysosome] -> (13Z)-octadecenoic acid [cytosol] | several | - | - | - Closed in the default model.
MAR09743 | (13Z,16Z)-docosadienoic acid [lysosome] -> (13Z,16Z)-docosadienoic acid [cytosol] | several | - | - | - Closed in the default model.
MAR09744 | (4Z,7Z,10Z,13Z,16Z)-DPA [lysosome] -> (4Z,7Z,10Z,13Z,16Z)-DPA [cytosol] | several | - | - | - Closed in the default model.
MAR09745 | (6Z,9Z)-octadecadienoic acid [lysosome] -> (6Z,9Z)-octadecadienoic acid [cytosol] | several | - | - | - Closed in the default model.
MAR09746 | (6Z,9Z,12Z,15Z,18Z)-TPA [lysosome] -> (6Z,9Z,12Z,15Z,18Z)-TPA [cytosol] | several | - | - | - Closed in the default model.
MAR09747 | (6Z,9Z,12Z,15Z,18Z,21Z)-THA [lysosome] -> (6Z,9Z,12Z,15Z,18Z,21Z)-THA [cytosol] | several | - | - | - Closed in the default model.
MAR09748 | (7Z)-octadecenoic acid [lysosome] -> (7Z)-octadecenoic acid [cytosol] | several | - | - | - Closed in the default model.
MAR09749 | (7Z)-tetradecenoic acid [lysosome] -> (7Z)-tetradecenoic acid [cytosol] | several | - | - | - Closed in the default model.
MAR09750 | (9E)-tetradecenoic acid [lysosome] -> (9E)-tetradecenoic acid [cytosol] | several | - | - | - Closed in the default model.
MAR09751 | (9Z,12Z,15Z,18Z)-TTA [lysosome] -> (9Z,12Z,15Z,18Z)-TTA [cytosol] | several | - | - | - Closed in the default model.
MAR09752 | (9Z,12Z,15Z,18Z,21Z)-TPA [lysosome] -> (9Z,12Z,15Z,18Z,21Z)-TPA [cytosol] | several | - | - | - Closed in the default model.
MAR09753 | 10,13,16,19-docosatetraenoic acid [lysosome] -> 10,13,16,19-docosatetraenoic acid [cytosol] | several | - | - | - Closed in the default model.
MAR09754 | 10,13,16-docosatriynoic acid [lysosome] -> 10,13,16-docosatriynoic acid [cytosol] | several | - | - | - Closed in the default model.
MAR09755 | 12,15,18,21-tetracosatetraenoic acid [lysosome] -> 12,15,18,21-tetracosatetraenoic acid [cytosol] | several | - | - | - Closed in the default model.
MAR09756 | 13,16,19-docosatrienoic acid [lysosome] -> 13,16,19-docosatrienoic acid [cytosol] | several | - | - | - Closed in the default model.
MAR09757 | 7-palmitoleic acid [lysosome] -> 7-palmitoleic acid [cytosol] | several | - | - | - Closed in the default model.
MAR09758 | 8,11-eicosadienoic acid [lysosome] -> 8,11-eicosadienoic acid [cytosol] | several | - | - | - Closed in the default model.
MAR09759 | 9-eicosenoic acid [lysosome] -> 9-eicosenoic acid [cytosol] | several | - | - | - Closed in the default model.
MAR09760 | 9-heptadecylenic acid [lysosome] -> 9-heptadecylenic acid [cytosol] | several | - | - | - Closed in the default model.
MAR09761 | adrenic acid [lysosome] -> adrenic acid [cytosol] | several | - | - | - Closed in the default model.
MAR09762 | arachidonate [lysosome] -> arachidonate [cytosol] | several | - | - | - Closed in the default model.
MAR09763 | behenic acid [lysosome] -> behenic acid [cytosol] | several | - | - | - Closed in the default model.
MAR09764 | cerotic acid [lysosome] -> cerotic acid [cytosol] | several | - | - | - Closed in the default model.
MAR09765 | cis-cetoleic acid [lysosome] -> cis-cetoleic acid [cytosol] | several | - | - | - Closed in the default model.
MAR09766 | cis-erucic acid [lysosome] -> cis-erucic acid [cytosol] | several | - | - | - Closed in the default model.
MAR09767 | cis-gondoic acid [lysosome] -> cis-gondoic acid [cytosol] | several | - | - | - Closed in the default model.
MAR09768 | cis-vaccenic acid [lysosome] -> cis-vaccenic acid [cytosol] | several | - | - | - Closed in the default model.
MAR09769 | DHA [lysosome] -> DHA [cytosol] | several | - | - | - Closed in the default model.
MAR09770 | dihomo-gamma-linolenate [lysosome] -> dihomo-gamma-linolenate [cytosol] | several | - | - | - Closed in the default model.
MAR09771 | DPA [lysosome] -> DPA [cytosol] | several | - | - | - Closed in the default model.
MAR09772 | eicosanoate [lysosome] -> eicosanoate [cytosol] | several | - | - | - Closed in the default model.
MAR09773 | elaidate [lysosome] -> elaidate [cytosol] | several | - | - | - Closed in the default model.
MAR09774 | EPA [lysosome] -> EPA [cytosol] | several | - | - | - Closed in the default model.
MAR09775 | gamma-linolenate [lysosome] -> gamma-linolenate [cytosol] | several | - | - | - Closed in the default model.
MAR09776 | henicosanoic acid [lysosome] -> henicosanoic acid [cytosol] | several | - | - | - Closed in the default model.
MAR09777 | lauric acid [lysosome] -> lauric acid [cytosol] | several | - | - | - Closed in the default model.
MAR09778 | lignocerate [lysosome] -> lignocerate [cytosol] | several | - | - | - Closed in the default model.
MAR09779 | linoleate [lysosome] -> linoleate [cytosol] | several | - | - | - Closed in the default model.
MAR09780 | linolenate [lysosome] -> linolenate [cytosol] | several | - | - | - Closed in the default model.
MAR09781 | margaric acid [lysosome] -> margaric acid [cytosol] | several | - | - | - Closed in the default model.
MAR09782 | mead acid [lysosome] -> mead acid [cytosol] | several | - | - | - Closed in the default model.
MAR09783 | myristic acid [lysosome] -> myristic acid [cytosol] | several | - | - | - Closed in the default model.
MAR09784 | nervonic acid [lysosome] -> nervonic acid [cytosol] | several | - | - | - Closed in the default model.
MAR00339 | ATP [cytosol] + H2O [cytosol] + nervonic acid [cytosol] -> ADP [cytosol] + H+ [cytosol] + nervonic acid [extracellular] + Pi [cytosol] | several | - | ABCA1 | - Closed in the default model.
MAR00336 | nervonic acid [extracellular] -> nervonic acid [cytosol] | several | - | SLC27A6 or FABP3 or SLC27A1 or CD36 or SLC27A3 or FABP2 or FABP1 or FABP7 or FABP5 or SLC27A4 or FABP6 or FABP4 or FABP12 or FABP9 | -
MAR08947 | Na+ [extracellular] + nervonic acid [extracellular] -> Na+ [cytosol] + nervonic acid [cytosol] | several | 6.2.1.- | SLC27A6 or SLC27A1 or SLC27A3 or SLC27A4 | - Closed in the default model.
Transport of 15-Tetracosenoate, Diffusion | ATP [cytosol] + H2O [cytosol] + nervonic acid [extracellular] -> ADP [cytosol] + H+ [cytosol] + nervonic acid [cytosol] + Pi [cytosol] | several | - | SLC27A5 or SLC27A6 or SLC27A1 or SLC27A2 or SLC27A3 or SLC27A4 | 16868315, 17901542, 16357361, 17495600 Closed in the default model.
MAR09785 | nonadecylic acid [lysosome] -> nonadecylic acid [cytosol] | several | - | - | - Closed in the default model.
MAR00281 | ATP [cytosol] + H2O [cytosol] + nonadecylic acid [cytosol] -> ADP [cytosol] + H+ [cytosol] + nonadecylic acid [extracellular] + Pi [cytosol] | several | - | ABCA1 | - Closed in the default model.
MAR00278 | nonadecylic acid [extracellular] -> nonadecylic acid [cytosol] | several | - | SLC27A6 or FABP3 or SLC27A1 or CD36 or SLC27A3 or FABP2 or FABP1 or FABP7 or FABP5 or SLC27A4 or FABP6 or FABP4 or FABP12 or FABP9 | -
MAR09786 | oleate [lysosome] -> oleate [cytosol] | several | - | - | - Closed in the default model.
MAR00265 | ATP [cytosol] + H2O [cytosol] + oleate [cytosol] -> ADP [cytosol] + H+ [cytosol] + oleate [extracellular] + Pi [cytosol] | several | - | ABCA1 | 16858612
MAR00262 | oleate [extracellular] -> oleate [cytosol] | several | - | SLC27A6 or FABP3 or SLC27A1 or CD36 or SLC27A3 or FABP2 or FABP1 or FABP7 or FABP5 or SLC27A4 or FABP6 or FABP4 or FABP12 or FABP9 | 12883891, 12856180, 11023036, 1554704, 18021224, 4553030, 793184, 8725559, 8781017, 12739169 Closed in the default model.
Transport of Octadecenoyl Coeznyme A into the Enterocytes | 2 oleate [cytosol] -> 2 oleate [endoplasmic reticulum] | several | - | FABP1 | 9555061, 18511927, 9054409, 9082452, 19019918 Closed in the default model.
MAR08940 | Na+ [extracellular] + oleate [extracellular] -> Na+ [cytosol] + oleate [cytosol] | several | 6.2.1.- | SLC27A6 or SLC27A1 or SLC27A3 or SLC27A4 | - Closed in the default model.
Uptake of Octadecenoate | ATP [cytosol] + CoA [cytosol] + oleate [extracellular] -> AMP [cytosol] + oleoyl-CoA [cytosol] + PPi [cytosol] | several | - | SLC27A4 | 10518211, 20086080, 12856180, 26635907 Closed in the default model.
Fatty Acid Intracellular Transport | oleoyl-CoA [cytosol] <-> oleoyl-CoA [peroxisome] | several | - | - | -
Postulated Transport Reaction | oleoyl-CoA [cytosol] -> oleoyl-CoA [mitochondria] | several | 2.3.1.86 | - | - Closed in the default model.
MAR09787 | omega-3-arachidonic acid [lysosome] -> omega-3-arachidonic acid [cytosol] | several | - | - | - Closed in the default model.
MAR00359 | ATP [cytosol] + H2O [cytosol] + omega-3-arachidonic acid [cytosol] -> ADP [cytosol] + H+ [cytosol] + omega-3-arachidonic acid [extracellular] + Pi [cytosol] | several | - | ABCA1 | - Closed in the default model.
MAR00356 | omega-3-arachidonic acid [extracellular] -> omega-3-arachidonic acid [cytosol] | several | - | SLC27A6 or FABP3 or SLC27A1 or CD36 or SLC27A3 or FABP2 or FABP1 or FABP7 or FABP5 or SLC27A4 or FABP6 or FABP4 or FABP12 or FABP9 | -
MAR09788 | palmitate [lysosome] -> palmitate [cytosol] | several | - | - | - Closed in the default model.
MAR09789 | palmitolate [lysosome] -> palmitolate [cytosol] | several | - | - | - Closed in the default model.
MAR09790 | pentadecylic acid [lysosome] -> pentadecylic acid [cytosol] | several | - | - | - Closed in the default model.
MAR00215 | ATP [cytosol] + H2O [cytosol] + pentadecylic acid [cytosol] -> ADP [cytosol] + H+ [cytosol] + pentadecylic acid [extracellular] + Pi [cytosol] | several | - | ABCA1 | - Closed in the default model.
MAR00212 | pentadecylic acid [extracellular] -> pentadecylic acid [cytosol] | several | - | SLC27A6 or FABP3 or SLC27A1 or CD36 or SLC27A3 or FABP2 or FABP1 or FABP7 or FABP5 or SLC27A4 or FABP6 or FABP4 or FABP12 or FABP9 | -
MAR09791 | physeteric acid [lysosome] -> physeteric acid [cytosol] | several | - | - | - Closed in the default model.
MAR00211 | ATP [cytosol] + H2O [cytosol] + physeteric acid [cytosol] -> ADP [cytosol] + H+ [cytosol] + physeteric acid [extracellular] + Pi [cytosol] | several | - | ABCA1 | -
MAR00208 | physeteric acid [extracellular] -> physeteric acid [cytosol] | several | - | SLC27A6 or FABP3 or SLC27A1 or CD36 or SLC27A3 or FABP2 or FABP1 or FABP7 or FABP5 or SLC27A4 or FABP6 or FABP4 or FABP12 or FABP9 | - Closed in the default model.
MAR09792 | stearate [lysosome] -> stearate [cytosol] | several | - | - | - Closed in the default model.
MAR00253 | ATP [cytosol] + H2O [cytosol] + stearate [cytosol] -> ADP [cytosol] + H+ [cytosol] + Pi [cytosol] + stearate [extracellular] | several | - | ABCA1 | 16858612
MAR00248 | stearate [extracellular] -> stearate [cytosol] | several | - | SLC27A6 or FABP3 or SLC27A1 or CD36 or SLC27A3 or FABP2 or FABP1 or FABP7 or FABP5 or SLC27A4 or FABP6 or FABP4 or FABP12 or FABP9 | 12883891, 12856180, 11023036, 1554704, 18021224, 4553030, 793184, 8725559, 8781017, 12739169 Closed in the default model.
MAR08941 | Na+ [extracellular] + stearate [extracellular] -> Na+ [cytosol] + stearate [cytosol] | several | 6.2.1.- | SLC27A6 or SLC27A1 or SLC27A3 or SLC27A4 | - Closed in the default model.
Uptake of Octadecanoate (N-C18:0) | ATP [cytosol] + CoA [cytosol] + stearate [extracellular] -> AMP [cytosol] + PPi [cytosol] + stearoyl-CoA [cytosol] | several | - | - | 10518211, 20086080, 12856180, 26635907 Closed in the default model.
Fatty Acid Intracellular Transport | stearoyl-CoA [cytosol] -> stearoyl-CoA [peroxisome] | several | 2.4.99.7 | - | - Closed in the default model.
Transport of Stearoyl Coenzyme A from Cytosol to Peroxisomes | ATP [cytosol] + H2O [cytosol] + stearoyl-CoA [cytosol] -> ADP [cytosol] + H+ [cytosol] + Pi [cytosol] + stearoyl-CoA [peroxisome] | several | - | ABCD1 | - Closed in the default model.
MAR09793 | stearidonic acid [lysosome] -> stearidonic acid [cytosol] | several | - | SLC27A5 | - Closed in the default model.
MAR00355 | ATP [cytosol] + H2O [cytosol] + stearidonic acid [cytosol] -> ADP [cytosol] + H+ [cytosol] + Pi [cytosol] + stearidonic acid [extracellular] | several | - | ABCA1 | - Closed in the default model.
MAR00352 | stearidonic acid [extracellular] -> stearidonic acid [cytosol] | several | - | SLC27A6 or FABP3 or SLC27A1 or CD36 or SLC27A3 or FABP2 or FABP1 or FABP7 or FABP5 or SLC27A4 or FABP6 or FABP4 or FABP12 or FABP9 | -
MAR09794 | tricosanoic acid [lysosome] -> tricosanoic acid [cytosol] | several | - | - | - Closed in the default model.
MAR00329 | ATP [cytosol] + H2O [cytosol] + tricosanoic acid [cytosol] -> ADP [cytosol] + H+ [cytosol] + Pi [cytosol] + tricosanoic acid [extracellular] | several | - | ABCA1 | -
MAR00326 | tricosanoic acid [extracellular] -> tricosanoic acid [cytosol] | several | - | SLC27A6 or FABP3 or SLC27A1 or CD36 or SLC27A3 or FABP2 or FABP1 or FABP7 or FABP5 or SLC27A4 or FABP6 or FABP4 or FABP12 or FABP9 | - Closed in the default model.
MAR09795 | tridecylic acid [lysosome] -> tridecylic acid [cytosol] | several | - | - | - Closed in the default model.
MAR00194 | ATP [cytosol] + H2O [cytosol] + tridecylic acid [cytosol] -> ADP [cytosol] + H+ [cytosol] + Pi [cytosol] + tridecylic acid [extracellular] | several | - | ABCA1 | - Closed in the default model.
MAR00191 | tridecylic acid [extracellular] -> tridecylic acid [cytosol] | several | - | SLC27A6 or FABP3 or SLC27A1 or CD36 or SLC27A3 or FABP2 or FABP1 or FABP7 or FABP5 or SLC27A4 or FABP6 or FABP4 or FABP12 or FABP9 | -
MAR09796 | ximenic acid [lysosome] -> ximenic acid [cytosol] | several | - | - | - Closed in the default model.
MAR00347 | ATP [cytosol] + H2O [cytosol] + ximenic acid [cytosol] -> ADP [cytosol] + H+ [cytosol] + Pi [cytosol] + ximenic acid [extracellular] | several | - | ABCA1 | - Closed in the default model.
MAR00344 | ximenic acid [extracellular] -> ximenic acid [cytosol] | several | - | SLC27A6 or FABP3 or SLC27A1 or CD36 or SLC27A3 or FABP2 or FABP1 or FABP7 or FABP5 or SLC27A4 or FABP6 or FABP4 or FABP12 or FABP9 | -
MAR00731 | ceramide pool [cytosol] -> ceramide pool [Golgi apparatus] | several | - | CERT1 | - Closed in the default model.
MAR00732 | CoA [cytosol] -> CoA [Golgi apparatus] | several | - | - | - Closed in the default model.
MAR00918 | UDP-galactose [cytosol] + UMP [Golgi apparatus] <-> UDP-galactose [Golgi apparatus] + UMP [cytosol] | several | - | SLC35A3 or SLC35D2 or SLC35B4 or SLC35D2-HSD17B3 | -
MAR07715 | UMP [cytosol] -> UMP [lysosome] | several | - | - | - Closed in the default model.
MAR07204 | UDP-glucuronate [cytosol] + UMP [Golgi apparatus] <-> UDP-glucuronate [Golgi apparatus] + UMP [cytosol] | several | - | - | -
MAR07433 | UDP-N-acetyl-D-galactosamine [cytosol] + UMP [Golgi apparatus] <-> UDP-N-acetyl-D-galactosamine [Golgi apparatus] + UMP [cytosol] | several | - | SLC35A2 | -
MAR07434 | UDP-N-acetylglucosamine [cytosol] + UMP [Golgi apparatus] <-> UDP-N-acetylglucosamine [Golgi apparatus] + UMP [cytosol] | several | - | SLC35D2 or SLC35D2-HSD17B3 | -
MAR04880 | UDP-glucuronate [cytosol] + UMP [endoplasmic reticulum] <-> UDP-glucuronate [endoplasmic reticulum] + UMP [cytosol] | several | - | SLC35D1 | 9759482
MAR08859 | UMP [cytosol] -> UMP [endoplasmic reticulum] | several | - | - | - Closed in the default model.
MAR04879 | UDP-glucose [cytosol] + UMP [endoplasmic reticulum] -> UDP-glucose [endoplasmic reticulum] + UMP [cytosol] | several | - | - | 9759482 Closed in the default model.
MAR04881 | UDP-N-acetylglucosamine [cytosol] + UMP [endoplasmic reticulum] -> UDP-N-acetylglucosamine [endoplasmic reticulum] + UMP [cytosol] | several | - | SLC35D2 or SLC35D2-HSD17B3 | 12759756, 17466261, 9759482
MAR06385 | UDP-galactose [cytosol] + UMP [endoplasmic reticulum] -> UDP-galactose [endoplasmic reticulum] + UMP [cytosol] | several | - | SLC35A2 | 12759756 Closed in the default model.
MAR04892 | H2O [cytosol] <-> H2O [Golgi apparatus] | several | - | - | -
MAR04955 | disialyl-T antigen [Golgi apparatus] -> disialyl-T antigen [cytosol] | several | - | - | - Closed in the default model.
MAR07173 | disialyl-T antigen [cytosol] -> disialyl-T antigen [extracellular] | several | - | - | - Closed in the default model.
MAR07201 | Xyl-L-Ser-[protein] [endoplasmic reticulum] -> Xyl-L-Ser-[protein] [Golgi apparatus] | several | - | - | -
MAR07431 | [protein]-L-serine [cytosol] -> [protein]-L-serine [Golgi apparatus] | several | - | - | - Closed in the default model.
MAR07437 | sialyl-Tn antigen [Golgi apparatus] -> sialyl-Tn antigen [cytosol] | several | - | - | - Closed in the default model.
MAR07184 | sialyl-Tn antigen [cytosol] -> sialyl-Tn antigen [extracellular] | several | - | - | - Closed in the default model.
MAR07693 | CMP [Golgi apparatus] + CMP-N-acetylneuraminate [cytosol] <-> CMP [cytosol] + CMP-N-acetylneuraminate [Golgi apparatus] | several | - | SLC35A1 | -
MAR07740 | PAPS [cytosol] <-> PAPS [Golgi apparatus] | several | - | SLC35B2 | -
MAR07743 | GDP [cytosol] + H+ [cytosol] <-> GDP [Golgi apparatus] + H+ [Golgi apparatus] | several | - | KPNA6 or XPO7 or XPO6 | -
MAR07793 | H+ [cytosol] <-> H+ [Golgi apparatus] | several | - | - | -
MAR08084 | cGMP [cytosol] -> cGMP [Golgi apparatus] | several | - | - | - Closed in the default model.
MAR08086 | cAMP [cytosol] -> cAMP [Golgi apparatus] | several | - | - | - Closed in the default model.
MAR08146 | glucosylceramide pool [cytosol] -> glucosylceramide pool [Golgi apparatus] | several | - | CERT1 | - Closed in the default model.
MAR08153 | gal-glcnac-gal-globoside [cytosol] -> gal-glcnac-gal-globoside [Golgi apparatus] | several | - | - | - Closed in the default model.

Subsystem: Transport reactions